226185.9 (emmamglass/PATHGENN): Selenocompound metabolism
Organism: Enterococcus faecalis V583
8 reactions and 26 genes.
The model file names no subsystems; reactions are grouped by the subsystem or pathway that their identifiers have in BiGG, VMH, KEGG or MetaCyc, so a group may be only a fragment of its pathway.
The model names genes by KEGG entries, such as sphz:E3D81_00260. These are probably homologs, not this organism's own genes.

- Selenite + 3 NADPH + 4 H+ ⇌ Selenide + 3 H2O + 3 NADP in the cytosol. Hydrogen selenide:NADP+ oxidoreductase (EC 1.8.1.-, 1.8.1.9), encoded by sphz:E3D81_00260 or chrz:CO230_04525 or tfa:BW733_11380 or camu:CA2015_1308 or riv:Riv7116_3851 or elm:ELI_0642 or efa:EF1338 or efa:EF2738 or tum:CBW65_19860.
- H2O + ATP + Selenide ⇌ Phosphate + AMP + H+ + Selenophosphate in the cytosol. Selenide,Water Dikinase (EC 2.7.9.3), encoded by efa:EF2567.
- Selenophosphate + L-Seryl-tRNA(Sec) ⇌ L-Selenocysteinyl-tRNA(Sec) + Phosphate + 2 H+ in the cytosol. Selenocysteine synthase (EC 2.9.1.1), encoded by efa:EF2976 or efa:EF0838.
- Methylselenic acid + 2 NADPH + 3 H+ ⇌ Methaneselenol + 2 H2O + 2 NADP in the cytosol. methaneselenol:NADP+ oxidoreductase (EC 1.8.1.9), encoded by sphz:E3D81_00260 or chrz:CO230_04525 or tfa:BW733_11380 or camu:CA2015_1308 or riv:Riv7116_3851 or elm:ELI_0642 or efa:EF1338 or efa:EF2738 or tum:CBW65_19860.
- Selenomethionine + H2O ⇌ Methaneselenol + NH3 + 2-Oxobutyrate in the cytosol. Selenomethionine methanethiol-lyase (deaminating) (EC 4.4.1.1, 4.4.1.11), encoded by cbi:CLJ_B0032 or gai:IMCC3135_27095.
- Selenate + ATP ⇌ PPi + Adenylylselenate in the cytosol. ATP:selenate adenylyltransferase (EC 2.7.7.4), encoded by bsym:CIT39_26695 or ksc:CD178_02331 or bvl:BF3285c1_0489 or nmv:NITMOv2_0338 or fer:FNB15_04195 or pmob:HG718_01310.
- Selenocystathionine + H2O ⇌ NH3 + Pyruvate + Selenohomocysteine in the cytosol. Selenocystathionine L-homocysteine-lyase (deaminating) (EC 4.4.1.8), encoded by efa:EF0290 or efa:EF0029 or efa:EF2895 or tta:Theth_1508.
- 5-Methyltetrahydropteroyltri-L-glutamate + Selenohomocysteine ⇌ Tetrahydropteroyltri-L-glutamate + Selenomethionine in the cytosol. 5-methyltetrahydropteroyltri-L-glutamate:L-selenohomocysteine Se-methyltransferase (EC 2.1.1.13, 2.1.1.14), encoded by daa:AKL17_2636 or efa:EF0395.